One subsystem of 2702.519 (emmamglass/bacterialvaginosis_interactions), a genome-scale metabolic model of Gardnerella vaginalis: 14 reactions and 20 genes.
The model file names no subsystems; reactions are grouped by the subsystem or pathway that their identifiers have in BiGG, VMH, KEGG or MetaCyc, so a group may be only a fragment of its pathway.
Gene identifiers with a prefix, such as stur:STURON_00823, appear to be sequence matches in KEGG and can belong to other species.

- Ribose 1-phosphate <-> alpha-D-Ribose 5-phosphate in the cytosol. Phosphoglucomutase (EC 5.4.2.2, 5.4.2.7), encoded by stur:STURON_00823 or gva:HMPREF0424_0298.
- D-Xylulose5-phosphate + alpha-D-Ribose 5-phosphate <-> Sedoheptulose7-phosphate + Glyceraldehyde3-phosphate in the cytosol. Transketolase (EC 2.2.1.1), encoded by apv:Apar_0129 or gva:HMPREF0424_0902.
- D-Xylulose5-phosphate + D-Erythrose4-phosphate <-> Glyceraldehyde3-phosphate + 6-O-phosphonato-beta-D-fructofuranose in the cytosol. D-Fructose 6-phosphate:D-glyceraldehyde-3-phosphate glycolaldehyde transferase (EC 2.2.1.1), encoded by apv:Apar_0129 or gva:HMPREF0424_0902.
- Glyceraldehyde3-phosphate + Sedoheptulose7-phosphate <-> D-fructose-6-phosphate + D-Erythrose4-phosphate in the cytosol. Transaldolase (EC 2.2.1.2), encoded by gvg:HMPREF0421_20790.
- ATP + D-Ribose <-> ADP + H+ + ribose-5-phosphate in the cytosol. Ribokinase (EC 2.7.1.15), encoded by gvh:HMPREF9231_0377 or hbo:Hbor_09670 or phau:PH4a_17015 or acac:EYQ97_09265.
- ribose-5-phosphate <-> D-Ribulose5-phosphate in the cytosol. 5-phosphoribose isomerase (EC 5.3.1.6), encoded by gvh:HMPREF9231_1170.
- NADP + 6-Phospho-D-gluconate <-> NADPH + CO2 + D-Ribulose5-phosphate in the cytosol. Phosphogluconate Dehydrogenase (Decarboxylating) (EC 1.1.1.351, 1.1.1.44), encoded by snu:SPNA45_01674 or gvg:HMPREF0421_21329 or gvg:HMPREF0421_20299.
- D-Ribulose5-phosphate <-> D-Xylulose5-phosphate in the cytosol. Erythrose-4-Phosphate Epimerase (EC 5.1.3.1), encoded by gvh:HMPREF9231_0758.
- D-Xylulose5-phosphate + Phosphate -> Glyceraldehyde3-phosphate + H2O + Acetylphosphate in the cytosol. D-Xylulose 5-Phosphate D-Glyceraldehyde-3-Phosphate-Lyase (Adding Phosphate; Acetyl-Phosphate-Forming) (EC 4.1.2.22, 4.1.2.9), encoded by gvg:HMPREF0421_20576.
- ATP + ribose-5-phosphate <-> AMP + H+ + PRPP in the cytosol. 5-phosphoribose pyrophosphorylase (EC 2.7.6.1), encoded by gvh:HMPREF9231_0708 or gvh:HMPREF9231_0378.
- deoxyribose-5-phosphate + ADP + H+ <-> Thyminose + ATP in the cytosol. Deoxyribokinase (EC 2.7.1.15), encoded by gvh:HMPREF9231_0377 or hbo:Hbor_09670 or phau:PH4a_17015 or acac:EYQ97_09265.
- GLCN + ATP <-> ADP + H+ + 6-Phospho-D-gluconate in the cytosol. Gluconokinase (EC 2.7.1.12), encoded by gvg:HMPREF0421_20297.
- 6-phospho-D-glucono-1-5-lactone + H2O <-> 6-Phospho-D-gluconate + H+ in the cytosol. 6-Phosphogluconolactonase (EC 3.1.1.31), encoded by gvg:HMPREF0421_21328.
- NADP + beta-D-Glucose 6-phosphate <-> NADPH + H+ + 6-phospho-D-glucono-1-5-lactone in the cytosol. 6-phosphoglucose dehydrogenase (EC 1.1.1.49), encoded by gvg:HMPREF0421_21326.

Genes: gvh:HMPREF9231_1170, gvg:HMPREF0421_20576, stur:STURON_00823, gva:HMPREF0424_0298, gvh:HMPREF9231_0708, gvh:HMPREF9231_0378, gvg:HMPREF0421_21328, snu:SPNA45_01674, gvg:HMPREF0421_21329, gvg:HMPREF0421_20299, apv:Apar_0129, gva:HMPREF0424_0902, gvg:HMPREF0421_20790, gvh:HMPREF9231_0377, hbo:Hbor_09670, phau:PH4a_17015, acac:EYQ97_09265, gvh:HMPREF9231_0758, gvg:HMPREF0421_20297, gvg:HMPREF0421_21326

Subsystem: Pentose phosphate pathway